AGORA 1.03 Desulfovibrio sp. 3_1_syn3: Ubiquinone and other terpenoid-quinone biosynthesis
Organism: Desulfovibrio sp. 3_1_syn3
6 reactions and 5 genes.

1. S-adenosylmethione:2-demthylmenaquinone methyltransferase (menaquinone 8)
   2-Demethylmenaquinone 8 + S-Adenosyl-L-methionine <-> S-Adenosyl-L-homocysteine + H+ + Menaquinone 8  (cytosol)
   Genes: 457398.5.peg.1184

2. 2-heptaprenyl-1,4-naphthoquinone methyltransferase (EC 2.1.1.163)
   S-Adenosyl-L-methionine + Demethylphylloquinone <-> S-Adenosyl-L-homocysteine + H+ + phylloquinone  (cytosol)
   Genes: 457398.5.peg.1184

3. 1,4-dihydroxy-2-naphthoate octaprenyltransferase (EC 2.5.1.74)
   1,4-Dihydroxy-2-naphthoate + Phytyl diphosphate <-> CO2 + Demethylphylloquinone + H+ + Diphosphate  (cytosol)
   Genes: 457398.5.peg.2833

4. 1,4-dihydroxy-2-naphthoate octaprenyltransferase, EC 2.5.1.74
   1,4-Dihydroxy-2-naphthoate + H+ + all-trans-Octaprenyl diphosphate -> 2-Demethylmenaquinol 8 + CO2 + Diphosphate  (cytosol)
   Genes: 457398.5.peg.2833

5. Hydroxybenzoate octaprenyltransferase, EC 2.5.1.39
   4-hydroxybenzoate + all-trans-Octaprenyl diphosphate -> 3-Octaprenyl-4-hydroxybenzoate + Diphosphate  (cytosol)
   Genes: 457398.5.peg.2595

6. Octaprenyl-hydroxybenzoate decarboxylase, EC 4.1.1.98
   3-Octaprenyl-4-hydroxybenzoate + H+ -> 2-Octaprenylphenol + CO2  (cytosol)
   Genes: 457398.5.peg.2296 or 457398.5.peg.457